AGORA2 Enterococcus faecium UAA725: Valine, leucine, and isoleucine metabolism
Organism: Enterococcus faecium UAA725
7 reactions and 4 genes.

1. pyruvatethiamin diphosphate acetaldehydetransferase, EC 2.2.1.6
   H+ + Pyruvate + Thiamine diphosphate => CO2 + Hydroxy ethyl Thiamin diphosphate  (cytosol)
   Genes: SKK_RS07865 or (SKK_RS05350 and SKK_RS05355)

2. Isoleucine Transaminase, EC 2.6.1.42
   2-Oxoglutarate + L-isoleucine <=> 3-methyl-2-oxopentanoate + L-glutamate  (cytosol)
   Genes: 1157463.3.2227_18.peg

3. 2-oxoisovalerate dehydrogenase (acylating; 3-methyl-2-oxopentanoate), EC 1.2.1.25
   3-methyl-2-oxopentanoate + CoA + NAD+ => 2-methylbutanoyl-CoA(4-) + CO2 + NADH  (cytosol)

4. Leucine Transaminase, EC 2.6.1.42, 2.6.1.6, 2.6.1.67
   2-Oxoglutarate + L-leucine <=> 4-methyl-2-oxopentanoate + L-glutamate  (cytosol)
   Genes: 1157463.3.2227_18.peg

5. 2-oxoisovalerate dehydrogenase (acylating; 4-methyl-2-oxopentaoate), EC 1.2.1.25
   4-methyl-2-oxopentanoate + CoA + NAD+ <=> CO2 + Isovaleryl-CoA + NADH  (cytosol)

6. Valine Transaminase, EC 2.6.1.42, 2.6.1.6
   2-Oxoglutarate + L-valine <=> 3-methyl-2-oxobutanoate + L-glutamate  (cytosol)
   Genes: 1157463.3.2227_18.peg

7. Lipoamide synthase, EC 1.2.4.1
   S-Acetyldihydrolipoamide + Thiamine diphosphate => Hydroxy ethyl Thiamin diphosphate + lipoamide  (cytosol)
   Genes: SKK_RS05350 and SKK_RS05355

Genes: SKK_RS07865, SKK_RS05350, SKK_RS05355, 1157463.3.2227_18.peg